One subsystem of 359786.13 (emmamglass/PATHGENN), a genome-scale metabolic model of Staphylococcus aureus subsp. aureus JH9: 3 reactions and 4 genes.
The model file names no subsystems; reactions are grouped by the subsystem or pathway that their identifiers have in BiGG, VMH, KEGG or MetaCyc, so a group may be only a fragment of its pathway.
The model names genes by KEGG entries, such as muh:HYN43_022425. These are probably homologs, not this organism's own genes.

1. D-Chiro-Inositol:Nad+ Oxidoreductase, EC 1.1.1.18, 1.1.1.369
   (+)-chiro-inositol + NAD <-> (2R,3R,4S,5S,6R)-2,3,4,5,6-pentahydroxycyclohexanone + NADH + H+  (cytosol)
   Genes: muh:HYN43_022425 or pswu:SY83_02090

2. 1D-myo-Inositol 1-phosphate phosphohydrolase, EC 3.1.3.25
   Inositol 1-phosphate + H2O -> Phosphate + L-Inositol  (cytosol)
   Genes: sau:SA0958 or sav:SAV2311

3. 1D-myo-Inositol 4-phosphate phosphohydrolase, EC 3.1.3.25
   Inositol 4-phosphate + H2O -> Phosphate + L-Inositol  (cytosol)
   Genes: sau:SA0958 or sav:SAV2311

Genes: muh:HYN43_022425, pswu:SY83_02090, sau:SA0958, sav:SAV2311

Subsystem: Inositol phosphate metabolism